One subsystem of AGORA2 Escherichia coli STEC H 1 8, a genome-scale metabolic model of Escherichia coli STEC H 1 8, version 2.01: 11 reactions and 12 genes.

reaction | equation | compartment | EC | gene rule | PMID
Acetyl Coenzyme A C-Acetyltransferase | 2 Acetyl-CoA <-> Acetoacetyl-CoA + Coenzyme A | cytosol | 2.3.1.9 | (ECSTECH18_RS18630 or ECSTECH18_RS23105) or (ECSTECH18_RS23105 or ECSTECH18_RS08365 or ECSTECH18_RS18630) | -
anthranilate synthase | chorismate + L-glutamine -> anthranilate + L-glutamate + proton + Pyruvate | cytosol | 4.1.3.27 | 754088.3.1886_1.peg or 754088.3.1887_2_5.peg | -
anthranilate phosphoribosyltransferase | anthranilate + 5-Phospho-alpha-D-ribose 1-diphosphate -> Diphosphate + N-(5-Phospho-D-ribosyl)anthranilate | cytosol | 2.4.2.18 | 754088.3.1887_2_5.peg | -
phosphoribosylanthranilate isomerase | N-(5-Phospho-D-ribosyl)anthranilate <-> 1-(2-Carboxyphenylamino)-1-deoxy-D-ribulose 5-phosphate | cytosol | 5.3.1.24 | 754088.3.1888_9_6.peg | -
indole-3-glycerol-phosphate synthase | 1-(2-Carboxyphenylamino)-1-deoxy-D-ribulose 5-phosphate + proton -> C-(3-Indolyl)-glycerol 3-phosphate + Carbon dioxide + Water | cytosol | 4.1.1.48 | 754088.3.1888_9_6.peg | -
tryptophan synthase (indoleglycerol phosphate) | C-(3-Indolyl)-glycerol 3-phosphate + L-serine -> Glyceraldehyde 3-phosphate + Water + L-tryptophan | cytosol | 4.2.1.20 | 754088.3.1889_11.peg or 754088.3.1890_10.peg | -
(1S,2R)-1-C-(indol-3-yl)glycerol 3-phosphate | C-(3-Indolyl)-glycerol 3-phosphate <-> Glyceraldehyde 3-phosphate + Indole | cytosol | 4.2.1.20 | ECSTECH18_RS16230 and ECSTECH18_RS16235 | -
tryptophan synthase (indole) | Indole + L-serine -> Water + L-tryptophan | cytosol | 4.2.1.122, 4.2.1.20 | ECSTECH18_RS16230 and ECSTECH18_RS16235 | -
Tryptophan 2-monooxygenase | O2 + L-tryptophan -> Carbon dioxide + Water + Indole-3-acetamide | cytosol | 1.13.12.3 | - | -
Tryptophanase (L-tryptophan) irreversible | Water + L-tryptophan -> Indole + Ammonium + Pyruvate | cytosol | - | - | -
anthranilate synthase 2 | chorismate + Ammonium -> anthranilate + Water + proton + Pyruvate | cytosol | 4.1.3.27 | ECSTECH18_RS16250 and ECSTECH18_RS16245 | -

Genes: ECSTECH18_RS18630, ECSTECH18_RS23105, ECSTECH18_RS08365, 754088.3.1887_2_5.peg, 754088.3.1886_1.peg, ECSTECH18_RS16250, ECSTECH18_RS16245, 754088.3.1888_9_6.peg, 754088.3.1889_11.peg, 754088.3.1890_10.peg, ECSTECH18_RS16230, ECSTECH18_RS16235

Subsystem: Tryptophan metabolism